Exchange/demand reaction in Enterococcus faecalis Merz192
Subsystem of AGORA2 Enterococcus faecalis Merz192, a genome-scale metabolic model of Enterococcus faecalis Merz192, version 2.01. It holds 180 reactions and 122 genes.

1. Demand for ATP, Cytosolic (DM_atp_c_)
   ATP + H2O → ADP + H+ + phosphate  (cytosol)

2. DNA replication (dreplication)
   → DNA replication  (cytosol)
   Genes: WU5_RS18035 and WU5_RS03825 and WU5_RS09370 and WU5_RS18125 and WU5_RS09375 and WU5_RS13765 and WU5_RS13920 and WU5_RS03805 and WU5_RS13460 and (WU5_RS11090 or WU5_RS11045 or WU5_RS03840) and (WU5_RS12405 or WU5_RS10120) and WU5_RS13400 and WU5_RS16760 and WU5_RS10925 and WU5_RS03810 and unknown gene and WU5_RS06355 and unknown gene and WU5_RS13405 and WU5_RS03830 and WU5_RS06485 and WU5_RS13760 and WU5_RS13320

3. Protein biosynthesis (pbiosynthesis)
   → Protein biosynthesis  (cytosol)
   Genes: WU5_RS14915 and WU5_RS04600 and WU5_RS04685 and WU5_RS04705 and (WU5_RS08760 or WU5_RS04655 or WU5_RS06830) and WU5_RS04665 and (WU5_RS04280 or WU5_RS03590) and WU5_RS10275 and WU5_RS04715 and WU5_RS06915 and WU5_RS17825 and WU5_RS04725 and WU5_RS06440 and WU5_RS03800 and WU5_RS04630 and WU5_RS04595 and WU5_RS04010 and (WU5_RS14360 or WU5_RS08915) and WU5_RS04605 and WU5_RS04560 and WU5_RS04675 and WU5_RS16615 and WU5_RS06215 and WU5_RS14150 and WU5_RS17815 and WU5_RS04590 and WU5_RS16570 and WU5_RS04680 and WU5_RS10725 and WU5_RS04610 and WU5_RS05300 and WU5_RS16575 and WU5_RS03855 and WU5_RS04585 and WU5_RS16540 and WU5_RS15245 and WU5_RS04615 and WU5_RS09750 and unknown gene and WU5_RS04650 and WU5_RS10555 and WU5_RS16745 and WU5_RS17810 and WU5_RS04645 and WU5_RS16395 and WU5_RS11620 and WU5_RS09385 and WU5_RS10345 and WU5_RS04870 and WU5_RS04710 and WU5_RS11615 and WU5_RS04555 and WU5_RS03835 and WU5_RS04660 and WU5_RS04670 and WU5_RS06920 and WU5_RS03845 and WU5_RS06475 and WU5_RS04625 and WU5_RS09390 and WU5_RS04640 and (WU5_RS17885 or WU5_RS06835 or WU5_RS0103220 or WU5_RS04915) and WU5_RS04925 and WU5_RS06240 and WU5_RS12950 and WU5_RS10270 and WU5_RS04020 and WU5_RS09395 and WU5_RS11890 and WU5_RS04895 and WU5_RS04620 and (WU5_RS08530 or WU5_RS08765 or WU5_RS10945 or WU5_RS14830) and WU5_RS16875 and (WU5_RS17630 or WU5_RS16210) and WU5_RS10565 and WU5_RS15240 and WU5_RS04635

4. RNA transcription (rtranscription)
   → RNA transcription  (cytosol)
   Genes: WU5_RS13325 and WU5_RS04720 and WU5_RS13495 and WU5_RS06945 and WU5_RS06950 and WU5_RS11975 and WU5_RS06360 and WU5_RS12355 and unknown genes and WU5_RS14920 and WU5_RS03795 and WU5_RS11980

Boundary reactions, cytosol, leaves the system: 2-(Hydroxymethyl)phenol; 4-Hydroxy-benzyl alcohol; 5-deoxyribose; 5-Methylthio-D-ribose; glycolaldehyde; Hydroquinone; Sodium; teichuronic acid (GlcA + GalNac, 45 repeating unit).

Boundary reactions, cytosol, both ways: 4,5-dihydroxy-2,3-pentanedione; Produced biomass; Peptidoglycan polymer (n-1 subunits).

Boundary reactions, extracellular space, both ways: 1,5-Diaminopentane; 2-Oxobutanoate; L-dopa; 4-Aminobenzoate; 4-Amino-5-hydroxymethyl-2-methylpyrimidine; 5-Fluorouracil; 5-Methyltetrahydrofolate; 7-Aminoclonazepam; Acetate; Acetaldehyde; N-acetyl-D-glucosamine; (R)-Acetoin; Adenine; Adenosine; Adenosylcobalamin; L-alanine; L-alanyl-L-aspartate; L-alanyl-L-glutamine; L-alanyl-L-glutamate; L-alanylglycine; L-alanyl-L-histidine; L-alanyl-L-leucine; L-alanyl-L-threonine; Allantoin; 7-Amino Nitrozepam; L-arabinose; Arbutin; L-arginine; Arsenobetaine; L-asparagine; L-aspartate; Biotin; calcium(2+); Cob(I)alamin; Cob(II)alamin; Cadmium; cellobiose; L-cysteinylglycine; Chloramphenicol; Choline; Choline sulfate; Citrate; Chloride; Carbon dioxide; Co2+; L-Carnitine; cytosine; crotonobetaine; Cu2+; L-cysteine; Clonazepam; Gemcitabine; 2,2-Difluorodeoxyuridine; Dopamine; 2-deoxy-D-ribose; Ethanolamine; Ethanol; 5-Fluorocytosine; Fe2+; Fe3+; Ferrichrome; Folate; Formate; D-Fructose; D-Galactose; galactitol; D-Glucosamine; gamma-butyrobetaine; D-glucose; D-gluconate; L-glutamine; L-glutamate; Glycine; Glycyl-L-asparagine; Glycyl-L-aspartate; glycine betaine; Glycerol; Gly-Cys; Glycyl-L-glutamine; Glycyl-L-glutamate; Glycylleucine; Glycyl-L-methionine; Glycylphenylalanine; Glycylproline; Glycyl-L-tyrosine; Guanine; proton; Water; Hydrogen sulfide; Hg2+; L-histidine; Hypoxanthine; L-isoleucine; potassium; Kestose (2 fru, 1 glc inulin-type fructo-oligosaccharide); Kestopentaose (4 fru, 1 glc inulin-type fructo-oligosaccharide); Kestotetraose (3 fru, 1 glc inulin-type fructo-oligosaccharide); L-lactate; Lactulose; Lactose; L-leucine; L-lysine; L-malate; Maltose; Maltohexaose; maltotriose; D-Mannose; D-Methionine; L-methionine; L-methionyl-L-alanine; L-methionine-R-sulfoxide; L-Methionine Sulfoxide; magnesium; Mn2+; D-Mannitol; Menaquinone 7; Menaquinone 8; Sodium; Nicotinate; Nitrosochloramphenicol; Ammonium; NMN; Nitrite; Nitrate; Nitrazepam, Benzalin, Neozepam; O2; Ornithine; Lead; L-phenylalanine; Protoheme; hydrogenphosphate; (R)-Pantothenate; Diphosphate; L-proline; Putrescine; Pyridoxamine; Pyridoxal; Pyridoxine; Pyruvate; Ubiquinone-8; R406; R788 (Fostamatinib); D-ribose; Riboflavin; Salicin; D-glucitol; L-serine; sulfate; Spermidine; Succinate.

Boundary reactions, extracellular space, both ways: Sucrose; 5,6,7,8-Tetrahydrofolate; Thiamin; L-threonine; trimethylamine; Trimethylamine N-oxide; Trehalose; L-tryptophan; Tyramine; L-tyrosine; uracil; Urea; L-valine; Xanthine; Zinc.